One subsystem of 261299.0 (lanl/friendlyNets), a genome-scale metabolic model of Intestinibacter bartlettii: 4 reactions and 1 gene.
The model file names no subsystems; reactions are grouped by the subsystem or pathway that their identifiers have in BiGG, VMH, KEGG or MetaCyc, so a group may be only a fragment of its pathway.

1. GTP 7,8-8,9-dihydrolase, EC 3.5.4.16
   H2O + GTP => Formate + H+ + 7,8-Dihydroneopterin 3'-triphosphate  (cytosol)
   Genes: UWO79831.1

2. 1,4-dihydroxy-2-naphthoate octaprenyltransferase, EC 2.5.1.74
   1-4-Dihydroxy-2-naphthoate + Farnesylfarnesylgeraniol => CO2 + PPi + 2-Demethylmenaquinol 8  (cytosol)

3. S-adenosylmethione:2-demthylmenaquinole methyltransferase (menaquinone 8), EC 2.1.1.163
   S-Adenosyl-L-methionine + 2-Demethylmenaquinol 8 => S-Adenosyl-homocysteine + H+ + Menaquinol 8  (cytosol)

4. 5-demethylubiquinone-8 methyltransferase, EC 2.1.1.64
   S-Adenosyl-L-methionine + 2-Octaprenyl-3-methyl-5-hydroxy-6-methoxy-1,4-benzoquinone => S-Adenosyl-homocysteine + H+ + Ubiquinol-8  (cytosol)

Subsystem: superpathway of chorismate metabolism